ecModel_batch (SysBioChalmers/EnzymeConstrained_humanModels): Nicotinate and nicotinamide metabolism
Organism: Homo sapiens
74 reactions and 32 genes.

1. (arm) (arm_HMR_0712)
   isocitrate + NADP+ -> pmet_HMR_0712  (peroxisome)
   Genes: IDH1 or IDH2

2. (No1) (HMR_0712No1)
   4.7646e-06 prot_O75874 [extracellular] + pmet_HMR_0712 [peroxisome] -> AKG [peroxisome] + CO2 [peroxisome] + NADPH [peroxisome]
   Genes: IDH1

3. (No2) (HMR_0712No2)
   4.7646e-06 prot_P48735 [extracellular] + pmet_HMR_0712 [peroxisome] -> AKG [peroxisome] + CO2 [peroxisome] + NADPH [peroxisome]
   Genes: IDH2

4. (No1) (HMR_4263No1)
   H2O [cytosol] + NAD+ [cytosol] + 1.6633 prot_Q9BQG2 [extracellular] -> AMP [cytosol] + 2 H+ [cytosol] + nicotinamide D-ribonucleotide [cytosol]
   Genes: NUDT12

5. (No1) (HMR_4262No1)
   nicotinamide D-ribonucleotide [cytosol] + PPi [cytosol] + 0.0064152 prot_P43490 [extracellular] -> H+ [cytosol] + nicotinamide [cytosol] + PRPP [cytosol]
   Genes: NAMPT

6. (No1) (HMR_7676No1)
   nicotinamide [cytosol] + SAM [cytosol] + 0.00027233 prot_P40261 [extracellular] -> 1-methylnicotinamide [cytosol] + SAH [cytosol]
   Genes: NNMT

7. (No1) (HMR_8791No1)
   H+ [cytosol] + nicotinamide [cytosol] + ribose-1-phosphate [cytosol] + 2.5253e-06 prot_P00491 [extracellular] -> nicotinamide ribonucleoside [cytosol] + Pi [cytosol]
   Genes: PNP

8. (No1) (HMR_4265No1)
   ATP [cytosol] + nicotinamide ribonucleoside [cytosol] + 0.0001634 prot_Q9NWW6 [extracellular] -> ADP [cytosol] + H+ [cytosol] + nicotinamide D-ribonucleotide [cytosol]
   Genes: NMRK1

9. (arm) (arm_HMR_4264)
   H2O + nicotinamide D-ribonucleotide -> pmet_HMR_4264  (cytosol)
   Genes: NT5C2 or NT5C3A or NT5C or NT5E or NT5C3B or NT5M

10. (No1) (HMR_4264No1)
   9.6117e-07 prot_P49902 [extracellular] + pmet_HMR_4264 [cytosol] -> nicotinamide ribonucleoside [cytosol] + Pi [cytosol]
   Genes: NT5C2

11. (reversible) (No1) (HMR_8791_REVNo1)
   nicotinamide ribonucleoside [cytosol] + Pi [cytosol] + 2.5253e-06 prot_P00491 [extracellular] -> H+ [cytosol] + nicotinamide [cytosol] + ribose-1-phosphate [cytosol]
   Genes: PNP

12. (reversible) (No1) (HMR_4262_REVNo1)
   H+ [cytosol] + nicotinamide [cytosol] + PRPP [cytosol] + 0.036216 prot_P43490 [extracellular] -> nicotinamide D-ribonucleotide [cytosol] + PPi [cytosol]
   Genes: NAMPT

13. Nicotinamide-Nucleotide Adenylyltransferase (No1) (NMNATrNo1)
   ATP [cytosol] + H+ [cytosol] + nicotinamide D-ribonucleotide [cytosol] + 5.1536e-06 prot_Q9BZQ4 [extracellular] -> NAD+ [cytosol] + PPi [cytosol]
   Genes: NMNAT2

14. (No2) (HMR_4264No2)
   9.6117e-07 prot_Q9H0P0 [extracellular] + pmet_HMR_4264 [cytosol] -> nicotinamide ribonucleoside [cytosol] + Pi [cytosol]
   Genes: NT5C3A

15. (No3) (HMR_4264No3)
   2.8607e-07 prot_Q8TCD5 [extracellular] + pmet_HMR_4264 [cytosol] -> nicotinamide ribonucleoside [cytosol] + Pi [cytosol]
   Genes: NT5C

16. (No4) (HMR_4264No4)
   9.6117e-07 prot_P21589 [extracellular] + pmet_HMR_4264 [cytosol] -> nicotinamide ribonucleoside [cytosol] + Pi [cytosol]
   Genes: NT5E

17. (No5) (HMR_4264No5)
   9.6117e-07 prot_Q969T7 [extracellular] + pmet_HMR_4264 [cytosol] -> nicotinamide ribonucleoside [cytosol] + Pi [cytosol]
   Genes: NT5C3B

18. (No6) (HMR_4264No6)
   2.8607e-07 prot_Q9NPB1 [extracellular] + pmet_HMR_4264 [cytosol] -> nicotinamide ribonucleoside [cytosol] + Pi [cytosol]
   Genes: NT5M

19. (No1) (HMR_4251No1)
   2 H+ [cytosol] + PRPP [cytosol] + quinolinate [cytosol] + 0.0010893 prot_Q15274 [extracellular] -> CO2 [cytosol] + nicotinate ribonucleotide [cytosol] + PPi [cytosol]
   Genes: QPRT

20. (arm) (arm_HMR_4252)
   H2O + nicotinate ribonucleotide -> pmet_HMR_4252  (cytosol)
   Genes: NT5C2 or NT5C3A or NT5C or NT5E or NT5C3B or RBAK or NT5M

21. (No1) (HMR_4252No1)
   9.6117e-07 prot_P49902 [extracellular] + pmet_HMR_4252 [cytosol] -> nicotinate D-ribonucleoside [cytosol] + Pi [cytosol]
   Genes: NT5C2

22. (No1) (HMR_4253No1)
   ATP [cytosol] + nicotinate D-ribonucleoside [cytosol] + 0.0001634 prot_Q9NWW6 [extracellular] -> ADP [cytosol] + H+ [cytosol] + nicotinate ribonucleotide [cytosol]
   Genes: NMRK1

23. (arm) (arm_HMR_4257)
   ATP + H+ + nicotinate ribonucleotide -> pmet_HMR_4257  (cytosol)
   Genes: NMNAT2 or NMNAT1

24. (No1) (HMR_4257No1)
   pmet_HMR_4257 [cytosol] + 5.1536e-06 prot_Q9BZQ4 [extracellular] -> deamido-NAD [cytosol] + PPi [cytosol]
   Genes: NMNAT2

25. (arm) (arm_HMR_4255)
   deamido-NAD + H2O -> pmet_HMR_4255  (cytosol)
   Genes: NUDT12 or ENPP1

26. (No1) (HMR_4255No1)
   pmet_HMR_4255 [cytosol] + 0.23742 prot_Q9BQG2 [extracellular] -> AMP [cytosol] + 2 H+ [cytosol] + nicotinate ribonucleotide [cytosol]
   Genes: NUDT12

27. (reversible) (No1) (HMR_4254_REVNo1)
   nicotinate ribonucleotide [cytosol] + PPi [cytosol] + 0.0007716 prot_Q6XQN6 [extracellular] -> H+ [cytosol] + nicotinate [cytosol] + PRPP [cytosol]
   Genes: NAPRT

28. (No1) (HMR_4254No1)
   H+ [cytosol] + nicotinate [cytosol] + PRPP [cytosol] + 0.0011111 prot_Q6XQN6 [extracellular] -> nicotinate ribonucleotide [cytosol] + PPi [cytosol]
   Genes: NAPRT

29. (No2) (HMR_4255No2)
   4.2735e-07 prot_P22413 [extracellular] + pmet_HMR_4255 [cytosol] -> AMP [cytosol] + 2 H+ [cytosol] + nicotinate ribonucleotide [cytosol]
   Genes: ENPP1

30. (No1) (HMR_4260No1)
   ATP [cytosol] + deamido-NAD [cytosol] + glutamine [cytosol] + H2O [cytosol] + 9.5785e-05 prot_Q6IA69 [extracellular] -> AMP [cytosol] + glutamate [cytosol] + H+ [cytosol] + NAD+ [cytosol] + PPi [cytosol]
   Genes: NADSYN1

31. (No1) (HMR_4261No1)
   ATP [cytosol] + deamido-NAD [cytosol] + NH3 [cytosol] + 9.5785e-05 prot_Q6IA69 [extracellular] -> AMP [cytosol] + NAD+ [cytosol] + PPi [cytosol]
   Genes: NADSYN1

32. (reversible) (arm) (arm_HMR_4257_REV)
   deamido-NAD + PPi -> pmet_HMR_4257_REV  (cytosol)
   Genes: NMNAT2 or NMNAT1

33. (reversible) (No1) (HMR_4257_REVNo1)
   5.1536e-06 prot_Q9BZQ4 [extracellular] + pmet_HMR_4257_REV [cytosol] -> ATP [cytosol] + H+ [cytosol] + nicotinate ribonucleotide [cytosol]
   Genes: NMNAT2

34. (reversible) (No2) (HMR_4257_REVNo2)
   5.1536e-06 prot_Q9HAN9 [extracellular] + pmet_HMR_4257_REV [cytosol] -> ATP [cytosol] + H+ [cytosol] + nicotinate ribonucleotide [cytosol]
   Genes: NMNAT1

35. (No2) (HMR_4257No2)
   pmet_HMR_4257 [cytosol] + 5.1536e-06 prot_Q9HAN9 [extracellular] -> deamido-NAD [cytosol] + PPi [cytosol]
   Genes: NMNAT1

36. (No1) (HMR_4662No1)
   nicotinate D-ribonucleoside [cytosol] + Pi [cytosol] + 2.5253e-06 prot_P00491 [extracellular] -> H+ [cytosol] + nicotinate [cytosol] + ribose-1-phosphate [cytosol]
   Genes: PNP

37. (No2) (HMR_4252No2)
   9.6117e-07 prot_Q9H0P0 [extracellular] + pmet_HMR_4252 [cytosol] -> nicotinate D-ribonucleoside [cytosol] + Pi [cytosol]
   Genes: NT5C3A

38. (No3) (HMR_4252No3)
   2.8607e-07 prot_Q8TCD5 [extracellular] + pmet_HMR_4252 [cytosol] -> nicotinate D-ribonucleoside [cytosol] + Pi [cytosol]
   Genes: NT5C

39. (No4) (HMR_4252No4)
   9.6117e-07 prot_P21589 [extracellular] + pmet_HMR_4252 [cytosol] -> nicotinate D-ribonucleoside [cytosol] + Pi [cytosol]
   Genes: NT5E

40. (No5) (HMR_4252No5)
   9.6117e-07 prot_Q969T7 [extracellular] + pmet_HMR_4252 [cytosol] -> nicotinate D-ribonucleoside [cytosol] + Pi [cytosol]
   Genes: NT5C3B

41. (No6) (HMR_4252No6)
   2.8607e-07 prot_Q9NYW8 [extracellular] + pmet_HMR_4252 [cytosol] -> nicotinate D-ribonucleoside [cytosol] + Pi [cytosol]
   Genes: RBAK

42. (No7) (HMR_4252No7)
   2.8607e-07 prot_Q9NPB1 [extracellular] + pmet_HMR_4252 [cytosol] -> nicotinate D-ribonucleoside [cytosol] + Pi [cytosol]
   Genes: NT5M

43. (arm) (arm_HMR_4267)
   ATP + H+ + nicotinamide D-ribonucleotide -> pmet_HMR_4267  (mitochondria)
   Genes: NMNAT2 or NMNAT1

44. (No1) (HMR_4267No1)
   5.1536e-06 prot_Q9BZQ4 [extracellular] + pmet_HMR_4267 [mitochondria] -> NAD+ [mitochondria] + PPi [mitochondria]
   Genes: NMNAT2

45. (No2) (HMR_4267No2)
   5.1536e-06 prot_Q9HAN9 [extracellular] + pmet_HMR_4267 [mitochondria] -> NAD+ [mitochondria] + PPi [mitochondria]
   Genes: NMNAT1

46. (arm) (arm_HMR_4269)
   ATP + NAD+ -> pmet_HMR_4269  (cytosol)
   Genes: NADK or NADK2

47. (No1) (HMR_4269No1)
   pmet_HMR_4269 [cytosol] + 0.00010365 prot_O95544 [extracellular] -> ADP [cytosol] + H+ [cytosol] + NADP+ [cytosol]
   Genes: NADK

48. (No2) (HMR_4269No2)
   pmet_HMR_4269 [cytosol] + 0.00010365 prot_Q4G0N4 [extracellular] -> ADP [cytosol] + H+ [cytosol] + NADP+ [cytosol]
   Genes: NADK2

49. (arm) (arm_HMR_4270)
   H2O + NADP+ -> pmet_HMR_4270  (cytosol)
   Genes: ACP5 or ACP1 or PXYLP1

50. (No1) (HMR_4270No1)
   pmet_HMR_4270 [cytosol] + 1.1574e-06 prot_P13686 [extracellular] -> NAD+ [cytosol] + Pi [cytosol]
   Genes: ACP5

51. (No2) (HMR_4270No2)
   1.0767e-06 prot_P24666 [extracellular] + pmet_HMR_4270 [cytosol] -> NAD+ [cytosol] + Pi [cytosol]
   Genes: ACP1

52. (No3) (HMR_4270No3)
   pmet_HMR_4270 [cytosol] + 6.0386e-06 prot_Q8TE99 [extracellular] -> NAD+ [cytosol] + Pi [cytosol]
   Genes: PXYLP1

53. (No1) (HMR_7142No1)
   H2O + NAD+ + 4.7975e-06 prot_Q10588 -> ADP-ribose + H+ + nicotinamide  (extracellular)
   Genes: BST1

54. (No1) (HMR_7143No1)
   H2O [cytosol] + NAD+ [cytosol] + 4.7975e-06 prot_Q10588 [extracellular] -> ADP-ribose [cytosol] + H+ [cytosol] + nicotinamide [cytosol]
   Genes: BST1

55. (No1) (HMR_7623No1)
   L-arginine [cytosol] + NAD+ [cytosol] + 1.6614e-07 prot_Q8N6T7 [extracellular] -> omega-N-(ADP-D-ribosyl)-L-arginine [cytosol] + H+ [cytosol] + nicotinamide [cytosol]
   Genes: SIRT6

56. (No1) (HMR_7625No1)
   L-arginine [cytosol] + H2O [cytosol] + NAD+ [cytosol] + 1.6614e-07 prot_Q8N6T7 [extracellular] -> N(omega)-(ADP-D-ribosyl)-L-arginine [cytosol] + nicotinamide [cytosol]
   Genes: SIRT6

57. (No1) (HMR_7627No1)
   H2O [cytosol] + NADP+ [cytosol] + 0.00016797 prot_Q10588 [extracellular] -> ADP-ribose-2-phosphate [cytosol] + H+ [cytosol] + nicotinamide [cytosol]
   Genes: BST1

58. (No1) (HMR_8788No1)
   H2O + NADP+ + 0.00016797 prot_Q10588 -> ADP-ribose-2-phosphate + H+ + nicotinamide  (extracellular)
   Genes: BST1

59. (No1) (HMR_8790No1)
   ATP [nucleus] + H+ [nucleus] + nicotinamide D-ribonucleotide [nucleus] + 5.1536e-06 prot_Q9HAN9 [extracellular] -> NAD+ [nucleus] + PPi [nucleus]
   Genes: NMNAT1

60. (arm) (arm_HMR_3992)
   2 ferricytochrome B5 + H+ + NADH -> pmet_HMR_3992  (cytosol)
   Genes: CYB5R4 or CYB5R3 or CYB5R1 or CYB5R2 or CYB5R5

61. (No1) (HMR_3992No1)
   pmet_HMR_3992 [cytosol] + 9.2593e-07 prot_Q7L1T6 [extracellular] -> 2 ferrocytochrome B5 [cytosol] + NAD+ [cytosol]
   Genes: CYB5R4

62. (reversible) (arm) (arm_HMR_3992_REV)
   2 ferrocytochrome B5 + NAD+ -> pmet_HMR_3992_REV  (cytosol)
   Genes: CYB5R4 or CYB5R3 or CYB5R1 or CYB5R2 or CYB5R5

63. (reversible) (No1) (HMR_3992_REVNo1)
   9.2593e-07 prot_Q7L1T6 [extracellular] + pmet_HMR_3992_REV [cytosol] -> 2 ferricytochrome B5 [cytosol] + H+ [cytosol] + NADH [cytosol]
   Genes: CYB5R4

64. (reversible) (No2) (HMR_3992_REVNo2)
   9.2593e-07 prot_P00387 [extracellular] + pmet_HMR_3992_REV [cytosol] -> 2 ferricytochrome B5 [cytosol] + H+ [cytosol] + NADH [cytosol]
   Genes: CYB5R3

65. (reversible) (No3) (HMR_3992_REVNo3)
   9.2593e-07 prot_Q9UHQ9 [extracellular] + pmet_HMR_3992_REV [cytosol] -> 2 ferricytochrome B5 [cytosol] + H+ [cytosol] + NADH [cytosol]
   Genes: CYB5R1

66. (reversible) (No4) (HMR_3992_REVNo4)
   9.2593e-07 prot_Q6BCY4 [extracellular] + pmet_HMR_3992_REV [cytosol] -> 2 ferricytochrome B5 [cytosol] + H+ [cytosol] + NADH [cytosol]
   Genes: CYB5R2

67. (reversible) (No5) (HMR_3992_REVNo5)
   9.2593e-07 prot_Q6IPT4 [extracellular] + pmet_HMR_3992_REV [cytosol] -> 2 ferricytochrome B5 [cytosol] + H+ [cytosol] + NADH [cytosol]
   Genes: CYB5R5

68. (No2) (HMR_3992No2)
   pmet_HMR_3992 [cytosol] + 9.2593e-07 prot_P00387 [extracellular] -> 2 ferrocytochrome B5 [cytosol] + NAD+ [cytosol]
   Genes: CYB5R3

69. (No3) (HMR_3992No3)
   pmet_HMR_3992 [cytosol] + 9.2593e-07 prot_Q9UHQ9 [extracellular] -> 2 ferrocytochrome B5 [cytosol] + NAD+ [cytosol]
   Genes: CYB5R1

70. (No4) (HMR_3992No4)
   pmet_HMR_3992 [cytosol] + 9.2593e-07 prot_Q6BCY4 [extracellular] -> 2 ferrocytochrome B5 [cytosol] + NAD+ [cytosol]
   Genes: CYB5R2

71. (No5) (HMR_3992No5)
   pmet_HMR_3992 [cytosol] + 9.2593e-07 prot_Q6IPT4 [extracellular] -> 2 ferrocytochrome B5 [cytosol] + NAD+ [cytosol]
   Genes: CYB5R5

72. (No1) (HMR_4276No1)
   ATP [nucleus] + H+ [nucleus] + nicotinate ribonucleotide [nucleus] + 5.1536e-06 prot_Q9HAN9 [extracellular] -> deamido-NAD [nucleus] + PPi [nucleus]
   Genes: NMNAT1

73. (No1) (HMR_4278No1)
   ATP [nucleus] + deamido-NAD [nucleus] + NH3 [nucleus] + 9.5785e-05 prot_Q6IA69 [extracellular] -> AMP [nucleus] + NAD+ [nucleus] + PPi [nucleus]
   Genes: NADSYN1

74. (reversible) (No1) (HMR_4276_REVNo1)
   deamido-NAD [nucleus] + PPi [nucleus] + 5.1536e-06 prot_Q9HAN9 [extracellular] -> ATP [nucleus] + H+ [nucleus] + nicotinate ribonucleotide [nucleus]
   Genes: NMNAT1